Exchange and demand reactions in Clostridioides difficile R20291
Subsystem of Clostridium difficile R20291 (csbl/Jenior_CdifficileGENRE_2021), a genome-scale metabolic model of Clostridioides difficile R20291. It holds 55 reactions.

Boundary reactions, extracellular, both ways: H2O; L-Glutamate; Na+; L-Arginine; Fe2+; Phosphate; L-Methionine; H+; L-Alanine; Riboflavin; D-Alanine; Mg; K+; L-Tryptophan; Co2+; Cl-; HYXN; BIOT; Ca2+; L-Valine; L-Lysine; Folate; L-Isoleucine; Mn2+; L-Cysteine; PAN; Pyridoxol; L-Leucine; L-Tyrosine; L-Phenylalanine; D-Proline; L-Histidine; L-Asparagine; L-Serine; L-Threonine; L-Aspartate; Nicotinamide; D-Aspartate; Deoxyinosine; Inosine; Guanosine; Deoxyguanosine; Deoxycytidine; Deoxyuridine; Deoxyadenosine; D-Glutamate.

Boundary reactions, extracellular, leaves the system: N-Acetyl-D-glucosamine; Isovaleric acid; 2-Methylbutyrate; 4-Hydroxymandelate; Acetate; NH3; Formate; Guanine.

Boundary reactions, cytosol, leaves the system: Biomass.